Biotin metabolism in an organism or community that the file does not name
Subsystem of UTEX (1) (iGEM-IISERP/Dry-Lab-2021), a genome-scale metabolic model of an organism or community that the file does not name. It holds 5 reactions and 5 genes.
The model file names no subsystems; reactions are grouped by the subsystem or pathway that their identifiers have in BiGG, VMH, KEGG or MetaCyc, so a group may be only a fragment of its pathway.

reaction | equation | compartment | EC | gene rule | PMID
rxn02297: 6-Carboxyhexanoyl-CoA:L-alanine C-carboxyhexanoyltransferase | H+ + L-Alanine + Pimeloyl-CoA <=> CO2 + CoA + 8-Amino-7-oxononanoate | cytoplasm | 2.3.1.47 | M744_02960 | -
rxn02312: S-Adenosyl-L-methionine:8-amino-7-oxononanoate aminotransferase | S-Adenosyl-L-methionine + 8-Amino-7-oxononanoate <=> 7-8-Diaminononanoate + S-Adenosyl-4-methylthio-2-oxobutanoate | cytoplasm | 2.6.1.62 | M744_02940 | -
rxn02277: 7,8-Diaminononanoate:carbon-dioxide cyclo-ligase | ATP + CO2 + 7-8-Diaminononanoate <=> ADP + Phosphate + 3 H+ + Dethiobiotin | cytoplasm | 6.3.3.3 | M744_02945 or M744_05820 | -
rxn00792: Biotin:CoA ligase (AMP-forming) | PPi + Biotinyl-5-AMP => H+ + ATP + BIOT | cytoplasm | 6.3.4.15 | M744_01285 | -
rxn06864: Biotinyl-5'-AMP:apo-[carboxylase] ligase (AMP-forming) | Biotinyl-5-AMP + Apo-[carboxylase] => AMP + Holo-[carboxylase] | cytoplasm | 6.3.4.15 | M744_01285 | -